Organism: Rattus norvegicus
Category: Metabolic

Description:
A triglyceride (TG, triacylglycerol, TAG, or triacylglyceride) is an ester derived from glycerol and three fatty acids. Triglycerides are the main constituents of body fat in humans and other animals, as well as vegetable fat. They are also present in the blood to enable the bidirectional transference of adipose fat and blood glucose from the liver, and are a major component of human skin oils (Wikipedia). De novo biosynthesis of triglycerides is also known as the phosphatidic acid pathway, and it is mainly associated with the liver and adipose tissue. All membrane-localized enzymes are coloured dark green in the image. First, dihydroxyacetone phosphate (or glycerone phosphate) from glycolysis is used by the cytosolic enzyme glycerol-3-phosphate dehydrogenase [NAD(+)] to synthesize sn-glycerol 3-phosphate. Second, the mitochondrial outer membrane enzyme glycerol-3-phosphate acyltransferase esterifies an acyl-group to the sn-1 position of sn-glycerol 3-phosphate to form 1-acyl-sn-glycerol 3-phosphate (lysophosphatidic acid or LPA). The next three steps are localized to the endoplasmic reticulum membrane. The enzyme 1-acyl-sn-glycerol-3-phosphate acyltransferase converts LPA into phosphatidic acid (1,2-diacyl-sn-glycerol 3-phosphate) by esterifying an acyl-group to the sn-2 position of the glycerol backbone. Next, magnesium-dependent phosphatidate phosphatase catalyzes the conversion of phosphatidic acid into diacylglycerol. Last, the enzyme diacylglycerol O-acyltransferase synthesizes triacylglycerol from diacylglycerol and a fatty acyl-CoA.

Proteins:
Glycerol-3-phosphate dehydrogenase [NAD(+)] (Gpd1l, D3ZAP9); Glycerol-3-phosphate acyltransferase 2, mitochondrial (Gpat2, D3ZI76); 1-acylglycerol-3-phosphate O-acyltransferase 1; Lipin 2; Diacylglycerol O-acyltransferase 1 (Dgat1, Q9ERM3)

Metabolites:
Coenzyme A; DG(i-19:0/i-22:0/0:0); Dihydroxyacetone phosphate; Glycerol 3-phosphate; Hydrogen Ion; Isodocosanoyl-CoA; Isododecanoyl-CoA; Isononadecanoyl-CoA; LPA(i-19:0/0:0); NAD; NADH; PA(i-19:0/i-22:0); Phosphate; TG(i-19:0/i-22:0/i-12:0); Water

Reactions:
1. NADH + Dihydroxyacetone phosphate + Hydrogen Ion => NAD + Glycerol 3-phosphate; catalyst: Glycerol-3-phosphate dehydrogenase [NAD(+)], cytoplasmic (Gpd1l)
2. Isononadecanoyl-CoA + Glycerol 3-phosphate => Coenzyme A + LPA(i-19:0/0:0); catalyst: Glycerol-3-phosphate acyltransferase 2, mitochondrial (Gpat2)
3. Transport: LPA(i-19:0/0:0) [Mitochondrial Outer Membrane] => LPA(i-19:0/0:0) [Endoplasmic Reticulum Membrane]
4. LPA(i-19:0/0:0) + Isodocosanoyl-CoA => Coenzyme A + PA(i-19:0/i-22:0); catalyst: 1-acylglycerol-3-phosphate O-acyltransferase 1
5. Water + PA(i-19:0/i-22:0) => DG(i-19:0/i-22:0/0:0) + Phosphate; catalyst: Lipin 2
6. DG(i-19:0/i-22:0/0:0) + Isododecanoyl-CoA => Coenzyme A + TG(i-19:0/i-22:0/i-12:0); catalyst: Diacylglycerol O-acyltransferase (Dgat1)

Linked pathways:
Glycolysis via Dihydroxyacetone phosphate

Pathway: De Novo Triacylglycerol Biosynthesis TG(i-19:0/i-22:0/i-12:0) (SMP0107275, PW108316)